TCA cycle in an organism or community that the file does not name
Subsystem of SRR9205810.asm1 (Gibbons-Lab/2021_microbiome_course_data), a genome-scale metabolic model of an organism or community that the file does not name. It holds 3 reactions and 5 genes.
The model file names no subsystems; reactions are grouped by the subsystem or pathway that their identifiers have in BiGG, VMH, KEGG or MetaCyc, so a group may be only a fragment of its pathway.

1. 2-oxoglutarate synthase (rev) (OOR3r), EC 1.2.7.3
   2-Oxoglutarate + CoA + Oxidized ferredoxin → H+ + CO2 + Reduced ferredoxin + Succinyl-CoA  (cytosol)
   Genes: k141_67_7 and k141_67_8

2. Pyruvate carboxylase (PC), EC 6.4.1.1
   ATP + Bicarbonate + Pyruvate → ADP + H+ + Oxaloacetate + Phosphate  (cytosol)
   Genes: k141_29_39

3. Pyruvate dehydrogenase (dihydrolipoamide dehydrogenase) reversible (PDHcr), EC 1.8.1.4
   Dihydrolipoamide + NAD+ → H+ + Lipoamide + NADH  (cytosol)
   Genes: k141_32_1 or k141_41_171